Lipopolysaccharide biosynthesis in Citrobacter freundii str ballerup 7851 39
Subsystem of AGORA2 Citrobacter freundii str ballerup 7851 39, a genome-scale metabolic model of Citrobacter freundii str ballerup 7851 39, version 2.01. It holds 30 reactions and 33 genes.

- D-Arabinose 5-phosphate + H2O + Phosphoenolpyruvate <-> 3-Deoxy-D-manno-octulosonate 8-phosphate + phosphate in the cytosol. 3-deoxy-D-manno-octulosonic-acid 8-phosphate synthease, reversible (EC 2.5.1.55), encoded by CFB_RS08240.
- H2O + 3-Deoxy-D-manno-octulosonate 8-phosphate -> 3-Deoxy-D-manno-2-octulosonate + phosphate in the cytosol. 3-deoxy-manno-octulosonate-8-phosphatase (EC 3.1.3.45), encoded by CFB_RS16495 or WP_016157574.1.
- CTP + 3-Deoxy-D-manno-2-octulosonate -> CMP-3-deoxy-D-manno-octulosonate + Diphosphate in the cytosol. 3-deoxy-manno-octulosonate cytidylyltransferase (EC 2.7.7.38), encoded by (WP_016152452.1 or CFB_RS03445) or (WP_016151762.1 or CFB_RS23355).
- CMP-3-deoxy-D-manno-octulosonate + KDO-lipid IV(A) <-> CMP + H+ + KDO(2)-lipid IV(A) in the cytosol. 3-deoxy-D-manno-octulosonic acid transferase (EC 2.4.99.13), no gene assigned.
- Dodecanoyl-ACP (n-C12:0ACP) + KDO(2)-lipid IV(A) -> acyl carrier protein + KDO(2)-lipid IV(A) with laurate in the cytosol. Endotoxin Synthesis (lauroyl transferase) (EC 2.3.1.-), encoded by CFB_RS04005 or CFB_RS04575 or CFB_RS11730 or WP_019076458.1.
- KDO(2)-lipid IV(A) with laurate + Myristoyl-ACP (n-C14:0ACP) -> acyl carrier protein + KDO(2)-lipid (A) in the cytosol. Endotoxin Synthesis (myristoyl transferase) (EC 2.3.1.-), no gene assigned.
- ADP-L-glycero-D-manno-heptose + KDO(2)-lipid (A) -> ADP + H+ + heptosyl-kdo2-lipidA in the cytosol. heptosyltransferase I (LPS core synthesis) (EC 2.4.1.-), encoded by CFB_RS19375.
- ADP-L-glycero-D-manno-heptose + heptosyl-kdo2-lipidA -> ADP + H+ + heptosyl-heptosyl-kdo2-lipidA in the cytosol. heptosyltransferase II (LPS core synthesis) (EC 2.4.1.-), encoded by CFB_RS19380.
- ATP + heptosyl-heptosyl-kdo2-lipidA -> ADP + H+ + phospho-heptosyl-heptosyl-kdo2-lipidA in the cytosol. LPS heptose kinase I (LPS core synthesis) (EC 2.7.1.166), encoded by CFB_RS19350.
- ADP-L-glycero-D-manno-heptose + phospho-heptosyl-heptosyl-kdo2-lipidA -> ADP + H+ + heptosyl-phospho-heptosyl-heptosyl-kdo2-lipidA in the cytosol. heptosyltransferase III (LPS core synthesis) (EC 2.4.1.-), encoded by CFB_RS26225.
- ATP + heptosyl-phospho-heptosyl-heptosyl-kdo2-lipidA -> ADP + H+ + phospho-heptosyl-phospho-heptosyl-heptosyl-kdo2-lipidA in the cytosol. LPS heptose kinase II (LPS core synthesis) (EC 2.7.1.167), encoded by CFB_RS19405.
- CMP-3-deoxy-D-manno-octulosonate + phospho-heptosyl-phospho-heptosyl-heptosyl-kdo2-lipidA -> CMP + H+ + kdo-phospho-heptosyl-phospho-heptosyl-heptosyl-kdo2-lipidA in the cytosol. 3-deoxy-D-manno-octulosonic acid transferase III (LPS core biosynthesis) (EC 2.4.99.12), no gene assigned.
- dTDP-L-rhamnose + kdo-phospho-heptosyl-phospho-heptosyl-heptosyl-kdo2-lipidA -> dTDP + H+ + inner core oligosaccharide lipid A (E coli) in the cytosol. rhamnosyltransferase I (LPS core biosynthesis) (EC 2.4.1.-), no gene assigned.
- inner core oligosaccharide lipid A (E coli) + UDPglucose -> glucosyl-inner core oligosaccharide lipid A + H+ + UDP in the cytosol. glucosyltransferase I (LPS core synthesis) (EC 2.4.1.-), encoded by CFB_RS19345.
- glucosyl-inner core oligosaccharide lipid A + UDPglucose -> galactosyl-glucosyl-inner core oligosaccharide lipid A + H+ + UDP in the cytosol. galactosyltransferase I (LPS core synthesis) (EC 2.4.1.-), no gene assigned.
- galactosyl-glucosyl-inner core oligosaccharide lipid A + UDPglucose -> glucosyl-galactosyl-glucosyl-inner core oligosaccharide lipid A + H+ + UDP in the cytosol. glucosyltransferase II (LPS core synthesis) (EC 2.4.1.-), no gene assigned.
- glucosyl-galactosyl-glucosyl-inner core oligosaccharide lipid A + UDPglucose -> glucosyl-glucosyl-galactosyl-glucosyl-inner core oligosaccharide lipid A + H+ + UDP in the cytosol. glucosyltransferase III (LPS core synthesis) (EC 2.4.1.-), no gene assigned.
- ADP-L-glycero-D-manno-heptose + glucosyl-glucosyl-galactosyl-glucosyl-inner core oligosaccharide lipid A -> ADP + core oligosaccharide lipid A + H+ in the cytosol. heptosyltransferase IV (LPS core synthesis) (EC 2.4.1.56), encoded by WP_019078048.1 or CFB_RS19365.
- CMP-3-deoxy-D-manno-octulosonate + 2,3,23-Tetrakis(beta-hydroxymyristoyl)-D-glucosaminyl-1,6-beta-D-glucosamine 1,4-bisphosphate -> CMP + H+ + KDO-lipid IV(A) in the cytosol. 3-deoxy-D-manno-octulosonic acid transferase (EC 2.4.99.12), no gene assigned.
- Sedoheptulose 7-phosphate <-> D-Glycero-D-manno-heptose 7-phosphate in the cytosol. sedoheptulose 7-phosphate isomerase (reversible) (EC 5.3.1.-), no gene assigned.
- ATP + D-Glycero-D-manno-heptose 7-phosphate -> ADP + D-Glycero-D-manno-heptose 1,7-bisphosphate + H+ in the cytosol. D-glycero-D-manno-heptose 7-phosphate kinase (EC 2.7.1.167, 2.7.7.70), no gene assigned.
- D-Glycero-D-manno-heptose 1,7-bisphosphate + H2O -> D-Glycero-D-manno-heptose 1-phosphate + phosphate in the cytosol. D-glycero-D-manno-heptose 1,7-bisphosphate phosphatase (EC 3.1.3.82, 3.1.3.83), encoded by CFB_RS23490 or WP_016156815.1.
- ATP + D-Glycero-D-manno-heptose 1-phosphate + H+ -> ADP-D-glycero-D-manno-heptose + Diphosphate in the cytosol. D-glycero-D-manno-hepose 1-phosphate adenyltransferase (EC 2.7.1.167, 2.7.7.70), no gene assigned.
- ADP-D-glycero-D-manno-heptose -> ADP-L-glycero-D-manno-heptose in the cytosol. ADP-D-glycero-D-manno-heptose epimerase (EC 5.1.3.20), encoded by CFB_RS19385.
- dTDP-4-dehydro-6-deoxy-L-mannose(2-) + H+ + NADPH <-> dTDP-L-rhamnose + NADP+ in the cytosol. dTDP-4-dehydrorhamnose reductase, reversible (EC 1.1.1.133), encoded by (WP_019077126.1 or CFB_RS09895) or (CFB_RS09895 or WP_019077126.1).
- H2O + UDP-3-O-(3-hydroxytetradecanoyl)-N-acetylglucosamine -> Acetate + UDP-3-O-(3-hydroxytetradecanoyl)-D-glucosamine in the cytosol. UDP-3-O-acetylglucosamine deacetylase (EC 3.5.1.108), encoded by WP_006686706.1 or CFB_RS22995.
- (R)-3-Hydroxytetradecanoyl-[acyl-carrier protein] + UDP-3-O-(3-hydroxytetradecanoyl)-D-glucosamine -> acyl carrier protein + H+ + UDP-2,3-bis(3-hydroxytetradecanoyl)glucosamine in the cytosol. UDP-3-O-(3-hydroxymyristoyl)glucosamine acyltransferase (EC 2.3.1.191), encoded by CFB_RS23375.
- 2,3-Bis(3-hydroxytetradecanoyl)-beta-D-glucosaminyl 1-phosphate + UDP-2,3-bis(3-hydroxytetradecanoyl)glucosamine -> H+ + Lipid A Disaccharide + UDP in the cytosol. Lipid A disaccaride synthase (EC 2.4.1.182), encoded by CFB_RS23390 or WP_019078404.1.
- ATP + Lipid A Disaccharide -> ADP + H+ + 2,3,23-Tetrakis(beta-hydroxymyristoyl)-D-glucosaminyl-1,6-beta-D-glucosamine 1,4-bisphosphate in the cytosol. Tetraacyldisaccharide 4kinase (EC 2.7.1.130), encoded by CFB_RS03430 or WP_016152450.1.
- H2O + UDP-2,3-bis(3-hydroxytetradecanoyl)glucosamine -> 2 H+ + 2,3-Bis(3-hydroxytetradecanoyl)-beta-D-glucosaminyl 1-phosphate + UMP in the cytosol. UDP-sugar hydrolase (EC 3.6.1.45), encoded by CFB_RS01395 or WP_019076200.1.